One subsystem of GCF_002814255.1 (pascalaldo/bigg_models_data), a genome-scale metabolic model of an organism or community that the file does not name: 25 reactions and 19 genes.
The model file names no subsystems; reactions are grouped by the subsystem or pathway that their identifiers have in BiGG, VMH, KEGG or MetaCyc, so a group may be only a fragment of its pathway.

1. Calcium / sodium antiporter (1:1)
   Calcium [cytosol] + Sodium [periplasm] ⇌ Calcium [periplasm] + Sodium [cytosol]
   Genes: CLOINNGCF_002814255_06790

2. Cadmium (+2) transport in via permease (no H+)
   Cadmium [periplasm] → Cadmium [cytosol]
   Genes: CLOINNGCF_002814255_00515

3. Iron (II) transport via ABC system (periplasm)
   ATP [cytosol] + Fe2+ [periplasm] + H2O [cytosol] → ADP [cytosol] + Fe2+ [cytosol] + H+ [cytosol] + Phosphate [cytosol]
   Genes: CLOINNGCF_002814255_02065 or CLOINNGCF_002814255_15975

4. Iron (+2) transport in via permease (no H+)
   Fe2+ [periplasm] → Fe2+ [cytosol]
   Genes: CLOINNGCF_002814255_00515

5. Dicitrate Fe(III) binding (spontaneous)
   2 Citrate + Iron (Fe3+) → Fe(III)dicitrate  (extracellular space)
   Genes: none (spontaneous)

6. Ferroxidase, EC 1.16.3.1
   4 Fe2+ + 4 H+ + O2 → 4 Iron (Fe3+) + 2 H2O  (periplasm)

7. Iron (III) transport via ABC system (periplasm to cytoplasm), EC 3.6.3.30
   ATP [cytosol] + Iron (Fe3+) [periplasm] + H2O [cytosol] → ADP [cytosol] + Iron (Fe3+) [cytosol] + H+ [cytosol] + Phosphate [cytosol]
   Genes: CLOINNGCF_002814255_00750

8. Hydrogen sulfide oxidation
   Hydrogen sulfide + 2 O2 → 2 H+ + Sulfate  (cytosol)
   Genes: none (spontaneous)

9. Potassium ABC transporter (periplasm), EC 3.6.3.10, 3.6.3.12
   ATP [cytosol] + H2O [cytosol] + Potassium [periplasm] → ADP [cytosol] + H+ [cytosol] + Potassium [cytosol] + Phosphate [cytosol]
   Genes: CLOINNGCF_002814255_01605 or CLOINNGCF_002814255_01655 or (CLOINNGCF_002814255_01655 and CLOINNGCF_002814255_01660)

10. Magnesium (Mg+2) ABC transporter (ubtake, periplasm), EC 3.6.3.2
   ATP [cytosol] + H2O [cytosol] + Magnesium [periplasm] → ADP [cytosol] + H+ [cytosol] + Magnesium [cytosol] + Phosphate [cytosol]
   Genes: CLOINNGCF_002814255_01270

11. Manganese transport in via permease (no H+)
   Manganese [periplasm] → Manganese [cytosol]
   Genes: CLOINNGCF_002814255_00515

12. Manganese Mn2 transport via ABC system periplasm, EC 3.6.3.35
   ATP [cytosol] + H2O [cytosol] + Manganese [periplasm] → ADP [cytosol] + H+ [cytosol] + Manganese [cytosol] + Phosphate [cytosol]
   Genes: CLOINNGCF_002814255_09385

13. Ammonia reversible transport (periplasm)
   Ammonium [periplasm] ⇌ Ammonium [cytosol]
   Genes: none (spontaneous)

14. O2 transport via diffusion (periplasm)
   O2 [periplasm] ⇌ O2 [cytosol]
   Genes: none (spontaneous)

15. Phosphate transport via ABC system (uptake, periplasm), EC 3.6.3.27
   ATP [cytosol] + H2O [cytosol] + Phosphate [periplasm] → ADP [cytosol] + H+ [cytosol] + 2 Phosphate [cytosol]
   Genes: CLOINNGCF_002814255_19760

16. Selenatenate transport via ABC system (periplasm)
   ATP [cytosol] + H2O [cytosol] + Selenate [periplasm] → ADP [cytosol] + H+ [cytosol] + Phosphate [cytosol] + Selenate [cytosol]
   Genes: CLOINNGCF_002814255_08145 or CLOINNGCF_002814255_17755 or CLOINNGCF_002814255_18485

17. Selenate reductase
   Menaquinol 8 + Selenate → H2O + Menaquinone 8 + Selenite  (cytosol)
   Genes: CLOINNGCF_002814255_16825

18. Selenate transport via proton symport (periplasm)
   2 H+ [periplasm] + Selenate [periplasm] → 2 H+ [cytosol] + Selenate [cytosol]
   Genes: CLOINNGCF_002814255_17755

19. Cobalt (Co+2) ABC transporter (periplasm)
   ATP [cytosol] + Co2+ [cytosol] + H2O [cytosol] → ADP [cytosol] + Co2+ [periplasm] + H+ [cytosol] + Phosphate [cytosol]
   Genes: CLOINNGCF_002814255_15220

20. Cobalt transport in via permease (no H+)
   Co2+ [periplasm] → Co2+ [cytosol]
   Genes: CLOINNGCF_002814255_00515

21. Cobalt II transport via ABC system periplasm I
   ATP [cytosol] + Co2+ [periplasm] + H2O [cytosol] → ADP [cytosol] + Co2+ [cytosol] + H+ [cytosol] + Phosphate [cytosol]
   Genes: CLOINNGCF_002814255_15220

22. Zinc (Zn+2) ABC transporter, efflux (periplasm), EC 3.6.3.5
   ATP [cytosol] + H2O [cytosol] + Zinc [cytosol] → ADP [cytosol] + H+ [cytosol] + Phosphate [cytosol] + Zinc [periplasm]
   Genes: CLOINNGCF_002814255_20350

23. Zinc transport in via permease (no H+)
   Zinc [periplasm] → Zinc [cytosol]
   Genes: CLOINNGCF_002814255_00515

24. Zinc (Zn+2) transport via ABC system (periplasm), EC 3.6.3.5
   ATP [cytosol] + H2O [cytosol] + Zinc [periplasm] → ADP [cytosol] + H+ [cytosol] + Phosphate [cytosol] + Zinc [cytosol]
   Genes: CLOINNGCF_002814255_04730 or CLOINNGCF_002814255_09385 or CLOINNGCF_002814255_21060

Boundary reactions, extracellular space, both ways: Selenite.

Subsystem: Inorganic Ion Transport and Metabolism